A KEGG organism pathway
Organism: Meleagris gallopavo (turkey) (Eukaryotes > Animals > Birds > Galliformes) (part 3 of 14)
The steps and any description are KEGG's general ones. This genome's genes are matched to them by orthology.

## Reaction sequence 17 (genes listed for only part of it)
(6) (GlcA)2 (GlcNAc)2 (S)2 <=> (GlcA)2 (GlcNAc)1 (S)2. G13038 + H2O <=> G13039 + N-Acetyl-D-glucosamine (R07816, EC 3.2.1.50). Catalysed by alpha-N-acetylglucosaminidase: HSD17B1 (104914626), NAGLU (146542606).
(7) (GlcA)2 (GlcNAc)1 (S)2 <=> (GlcA)2 (GlcNAc)1 (S)1. Reaction R07817. No gene is listed for this step.
(8) (GlcA)2 (GlcNAc)1 (S)1 <=> (GlcA)1 (GlcNAc)1 (S)1. G13040 + H2O <=> G09660 + D-Glucuronate (R07818, EC 3.2.1.31). Catalysed by beta-glucuronidase: GUSB.
(9) (GlcA)1 (GlcNAc)1 (S)1 <=> (GlcA)1 (GlcNAc)1. G09660 + H2O <=> G02632 + Sulfate (R07819, EC 3.1.6.14). Catalysed by N-acetylglucosamine-6-sulfatase: GNS (100545047).

## Reaction sequence 18
(1) (6Z,9Z,12Z,15Z,18Z,21Z)-Tetracosahexaenoyl-CoA => (2E,6Z,9Z,12Z,15Z,18Z,21Z)-Tetracosaheptaenoyl-CoA. (6Z,9Z,12Z,15Z,18Z,21Z)-Tetracosahexaenoyl-CoA + Oxygen <=> (2E,6Z,9Z,12Z,15Z,18Z,21Z)-Tetracosaheptaenoyl-CoA + Hydrogen peroxide (R07934, EC 1.3.3.6). Catalysed by acyl-CoA oxidase: ACOX3, ACOX1.
(2) (2E,6Z,9Z,12Z,15Z,18Z,21Z)-Tetracosaheptaenoyl-CoA => (3R,6Z,9Z,12Z,15Z,18Z,21Z)-3-Hydroxytetracosahexaenoyl-CoA. (3R,6Z,9Z,12Z,15Z,18Z,21Z)-3-Hydroxytetracosahexaenoyl-CoA <=> (2E,6Z,9Z,12Z,15Z,18Z,21Z)-Tetracosaheptaenoyl-CoA + H2O (R07935, EC 4.2.1.119). Catalysed by (3R)-3-hydroxyacyl-CoA dehydrogenase / 3a,7a,12a-trihydroxy-5b-cholest-24-enoyl-CoA hydratase / enoyl-CoA hydratase 2: HSD17B4 (100545396).
(3) (3R,6Z,9Z,12Z,15Z,18Z,21Z)-3-Hydroxytetracosahexaenoyl-CoA => (6Z,9Z,12Z,15Z,18Z,21Z)-3-Oxotetracosahexaenoyl-CoA. (3R,6Z,9Z,12Z,15Z,18Z,21Z)-3-Hydroxytetracosahexaenoyl-CoA + NAD+ <=> (6Z,9Z,12Z,15Z,18Z,21Z)-3-Oxotetracosahexaenoyl-CoA + NADH + H+ (R07936, EC 1.1.1.-). Catalysed by (3R)-3-hydroxyacyl-CoA dehydrogenase / 3a,7a,12a-trihydroxy-5b-cholest-24-enoyl-CoA hydratase / enoyl-CoA hydratase 2: HSD17B4.
(4) (6Z,9Z,12Z,15Z,18Z,21Z)-3-Oxotetracosahexaenoyl-CoA => (4Z,7Z,10Z,13Z,16Z,19Z)-Docosahexaenoyl-CoA. (4Z,7Z,10Z,13Z,16Z,19Z)-Docosahexaenoyl-CoA + Acetyl-CoA <=> CoA + (6Z,9Z,12Z,15Z,18Z,21Z)-3-Oxotetracosahexaenoyl-CoA (R07937, EC 2.3.1.16, 2.3.1.176). Catalysed by acetyl-CoA acyltransferase 1: ACAA1; sterol carrier protein 2: SCP2 (100541979).
(5) New starting compound: (6Z,9Z,12Z,15Z,18Z)-Tetracosapentaenoyl-CoA => (2E,6Z,9Z,12Z,15Z,18Z)-Tetracosahexaenoyl-CoA. (6Z,9Z,12Z,15Z,18Z)-Tetracosapentaenoyl-CoA + Oxygen <=> (2E,6Z,9Z,12Z,15Z,18Z)-Tetracosahexaenoyl-CoA + Hydrogen peroxide (R07950, EC 1.3.3.6). Catalysed by acyl-CoA oxidase: ACOX3, ACOX1.
(6) (2E,6Z,9Z,12Z,15Z,18Z)-Tetracosahexaenoyl-CoA => (3R,6Z,9Z,12Z,15Z,18Z)-3-Hydroxytetracosapentaenoyl-CoA. (3R,6Z,9Z,12Z,15Z,18Z)-3-Hydroxytetracosapentaenoyl-CoA <=> (2E,6Z,9Z,12Z,15Z,18Z)-Tetracosahexaenoyl-CoA + H2O (R07951, EC 4.2.1.119). Catalysed by (3R)-3-hydroxyacyl-CoA dehydrogenase / 3a,7a,12a-trihydroxy-5b-cholest-24-enoyl-CoA hydratase / enoyl-CoA hydratase 2: HSD17B4.
(7) (3R,6Z,9Z,12Z,15Z,18Z)-3-Hydroxytetracosapentaenoyl-CoA => (6Z,9Z,12Z,15Z,18Z)-3-Oxotetracosapentaenoyl-CoA. (3R,6Z,9Z,12Z,15Z,18Z)-3-Hydroxytetracosapentaenoyl-CoA + NAD+ <=> (6Z,9Z,12Z,15Z,18Z)-3-Oxotetracosapentaenoyl-CoA + NADH + H+ (R07952, EC 1.1.1.-). Catalysed by (3R)-3-hydroxyacyl-CoA dehydrogenase / 3a,7a,12a-trihydroxy-5b-cholest-24-enoyl-CoA hydratase / enoyl-CoA hydratase 2: HSD17B4.
(8) (6Z,9Z,12Z,15Z,18Z)-3-Oxotetracosapentaenoyl-CoA => (4Z,7Z,10Z,13Z,16Z)-Docosapentaenoyl-CoA. (4Z,7Z,10Z,13Z,16Z)-Docosapentaenoyl-CoA + Acetyl-CoA <=> CoA + (6Z,9Z,12Z,15Z,18Z)-3-Oxotetracosapentaenoyl-CoA (R07953, EC 2.3.1.16, 2.3.1.176). Catalysed by acetyl-CoA acyltransferase 1: ACAA1; sterol carrier protein 2: SCP2.

## Reaction sequence 19
(1) (25S)-3alpha,7alpha,12alpha-Trihydroxy-5beta-cholestan-26-oyl-CoA <=> (24E)-3alpha,7alpha,12alpha-Trihydroxy-5beta-cholest-24-enoyl-CoA. (25S)-3alpha,7alpha,12alpha-Trihydroxy-5beta-cholestan-26-oyl-CoA + Acceptor <=> (24E)-3alpha,7alpha,12alpha-Trihydroxy-5beta-cholest-24-enoyl-CoA + Reduced acceptor (R08735, EC 1.17.99.3). Catalysed by 3alpha,7alpha,12alpha-trihydroxy-5beta-cholestanoyl-CoA 24-hydroxylase: ACOX2 (100545690).
(2) (24E)-3alpha,7alpha,12alpha-Trihydroxy-5beta-cholest-24-enoyl-CoA <=> (24R,25R)-3alpha,7alpha,12alpha,24-Tetrahydroxy-5beta-cholestanoyl-CoA. (24R,25R)-3alpha,7alpha,12alpha,24-Tetrahydroxy-5beta-cholestanoyl-CoA <=> (24E)-3alpha,7alpha,12alpha-Trihydroxy-5beta-cholest-24-enoyl-CoA + H2O (R04813, EC 4.2.1.107). Catalysed by (3R)-3-hydroxyacyl-CoA dehydrogenase / 3a,7a,12a-trihydroxy-5b-cholest-24-enoyl-CoA hydratase / enoyl-CoA hydratase 2: HSD17B4.
(3) (24R,25R)-3alpha,7alpha,12alpha,24-Tetrahydroxy-5beta-cholestanoyl-CoA <=> 3alpha,7alpha,12alpha-Trihydroxy-5beta-24-oxocholestanoyl-CoA. (24R,25R)-3alpha,7alpha,12alpha,24-Tetrahydroxy-5beta-cholestanoyl-CoA + NAD+ <=> 3alpha,7alpha,12alpha-Trihydroxy-5beta-24-oxocholestanoyl-CoA + NADH + H+ (R04812, EC 1.1.1.-). Catalysed by (3R)-3-hydroxyacyl-CoA dehydrogenase / 3a,7a,12a-trihydroxy-5b-cholest-24-enoyl-CoA hydratase / enoyl-CoA hydratase 2: HSD17B4.
(4) 3alpha,7alpha,12alpha-Trihydroxy-5beta-24-oxocholestanoyl-CoA <=> Choloyl-CoA. Propanoyl-CoA + Choloyl-CoA <=> CoA + 3alpha,7alpha,12alpha-Trihydroxy-5beta-24-oxocholestanoyl-CoA (R03719, EC 2.3.1.176). Catalysed by sterol carrier protein 2: SCP2.
(5) New starting compound: (25S)-3alpha,7alpha-Dihydroxy-5beta-cholestanoyl-CoA <=> (24E)-3alpha,7alpha-Dihydroxy-5beta-cholest-24-enoyl-CoA. (25S)-3alpha,7alpha-Dihydroxy-5beta-cholestanoyl-CoA + Acceptor <=> (24E)-3alpha,7alpha-Dihydroxy-5beta-cholest-24-enoyl-CoA + Reduced acceptor (R08740, EC 1.17.99.3). Catalysed by 3alpha,7alpha,12alpha-trihydroxy-5beta-cholestanoyl-CoA 24-hydroxylase: ACOX2.
(6) (24E)-3alpha,7alpha-Dihydroxy-5beta-cholest-24-enoyl-CoA <=> (24R,25R)-3alpha,7alpha,24-Trihydroxy-5beta-cholestanoyl-CoA. (24E)-3alpha,7alpha-Dihydroxy-5beta-cholest-24-enoyl-CoA + H2O <=> (24R,25R)-3alpha,7alpha,24-Trihydroxy-5beta-cholestanoyl-CoA (R04809, EC 4.2.1.107). Catalysed by (3R)-3-hydroxyacyl-CoA dehydrogenase / 3a,7a,12a-trihydroxy-5b-cholest-24-enoyl-CoA hydratase / enoyl-CoA hydratase 2: HSD17B4.
(7) (24R,25R)-3alpha,7alpha,24-Trihydroxy-5beta-cholestanoyl-CoA <=> 3alpha,7alpha-Dihydroxy-5beta-24-oxocholestanoyl-CoA. (24R,25R)-3alpha,7alpha,24-Trihydroxy-5beta-cholestanoyl-CoA + NAD+ <=> 3alpha,7alpha-Dihydroxy-5beta-24-oxocholestanoyl-CoA + NADH + H+ (R04810, EC 1.1.1.-). Catalysed by (3R)-3-hydroxyacyl-CoA dehydrogenase / 3a,7a,12a-trihydroxy-5b-cholest-24-enoyl-CoA hydratase / enoyl-CoA hydratase 2: HSD17B4.
(8) 3alpha,7alpha-Dihydroxy-5beta-24-oxocholestanoyl-CoA <=> Chenodeoxycholoyl-CoA. Propanoyl-CoA + Chenodeoxycholoyl-CoA <=> CoA + 3alpha,7alpha-Dihydroxy-5beta-24-oxocholestanoyl-CoA (R04811, EC 2.3.1.176). Catalysed by sterol carrier protein 2: SCP2.

## Reaction sequence 20
(1) L-Tryptophan <=> L-Formylkynurenine. L-Tryptophan + Oxygen <=> L-Formylkynurenine (R00678, EC 1.13.11.11, 1.13.11.52). Catalysed by tryptophan 2,3-dioxygenase: TDO2 (100547674); indoleamine 2,3-dioxygenase: IDO2 (100548413).
(2) L-Formylkynurenine <=> L-Kynurenine. L-Formylkynurenine + H2O <=> Formate + L-Kynurenine (R01959, EC 3.5.1.9). Catalysed by arylformamidase: AFMID (100547285).
(3) L-Kynurenine <=> 3-Hydroxy-L-kynurenine. L-Kynurenine + Oxygen + NADPH + H+ <=> 3-Hydroxy-L-kynurenine + NADP+ + H2O (R01960, EC 1.14.13.9). Catalysed by kynurenine 3-monooxygenase: KMO (100543720).
(4) 3-Hydroxy-L-kynurenine <=> 3-Hydroxyanthranilate. 3-Hydroxy-L-kynurenine + H2O <=> 3-Hydroxyanthranilate + L-Alanine (R02668, EC 3.7.1.3). Catalysed by kynureninase: KYNU (100543523), 104911834.
(5) 3-Hydroxyanthranilate <=> 2-Amino-3-carboxymuconate semialdehyde. 3-Hydroxyanthranilate + Oxygen <=> 2-Amino-3-carboxymuconate semialdehyde (R02665, EC 1.13.11.6). Catalysed by 3-hydroxyanthranilate 3,4-dioxygenase: HAAO (100543137).
(6) 2-Amino-3-carboxymuconate semialdehyde <=> Quinolinate. Quinolinate + H2O <=> 2-Amino-3-carboxymuconate semialdehyde (R04293). Non-enzymatic.
(7) Quinolinate <=> Nicotinate D-ribonucleotide. Nicotinate D-ribonucleotide + Diphosphate + CO2 <=> Quinolinate + 5-Phospho-alpha-D-ribose 1-diphosphate (R03348, EC 2.4.2.19). Catalysed by nicotinate-nucleotide pyrophosphorylase (carboxylating): QPRT (104916216).
(8) Nicotinate D-ribonucleotide <=> Deamino-NAD+. ATP + Nicotinate D-ribonucleotide <=> Diphosphate + Deamino-NAD+ (R03005, EC 2.7.7.1, 2.7.7.18). Catalysed by nicotinamide mononucleotide adenylyltransferase: NMNAT2 (100541410), NMNAT1 (100545811), NMNAT3 (100546205).
(9) Deamino-NAD+ <=> NAD+. ATP + Deamino-NAD+ + L-Glutamine + H2O <=> AMP + Diphosphate + NAD+ + L-Glutamate (R00257, EC 6.3.5.1). Catalysed by NAD+ synthase (glutamine-hydrolysing): NADSYN1 (100550743).

## Reaction sequence 21 (genes listed for only part of it)
(1) 4-Hydroxybenzoate + all-trans-Polyprenyl diphosphate <=> 4-Hydroxy-3-polyprenylbenzoate. all-trans-Polyprenyl diphosphate + 4-Hydroxybenzoate <=> 4-Hydroxy-3-polyprenylbenzoate + Diphosphate (R05000, EC 2.5.1.39). Catalysed by 4-hydroxybenzoate polyprenyltransferase: COQ2 (100544906).
(2) 4-Hydroxy-3-polyprenylbenzoate <=> 3,4-Dihydroxy-5-polyprenylbenzoate. 4-Hydroxy-3-polyprenylbenzoate + 2 Reduced [2Fe-2S] ferredoxin + Oxygen + 2 H+ <=> 3,4-Dihydroxy-5-polyprenylbenzoate + 2 Oxidized [2Fe-2S] ferredoxin + H2O (R08770, EC 1.14.15.45). Catalysed by 4-hydroxy-3-polyprenylbenzoate 5-hydroxylase / 2-methoxy-6-polyprenylphenol 4-hydroxylase: COQ6 (100540847).
(3) 3,4-Dihydroxy-5-polyprenylbenzoate <=> 3-Methoxy-4-hydroxy-5-polyprenylbenzoate. 3,4-Dihydroxy-5-polyprenylbenzoate + S-Adenosyl-L-methionine <=> 3-Methoxy-4-hydroxy-5-polyprenylbenzoate + S-Adenosyl-L-homocysteine (R08771, EC 2.1.1.114). Catalysed by polyprenyldihydroxybenzoate methyltransferase / 3-demethylubiquinol 3-O-methyltransferase: COQ3 (100550124).
(4) 3-Methoxy-4-hydroxy-5-polyprenylbenzoate <=> 2-Polyprenyl-6-methoxyphenol. 3-Methoxy-4-hydroxy-5-polyprenylbenzoate <=> 2-Polyprenyl-6-methoxyphenol + CO2 (R08772, EC 4.1.1.130). Catalysed by 4-hydroxy-3-methoxy-5-polyprenylbenzoate decarboxylase: COQ4 (100544309).
(5) 2-Polyprenyl-6-methoxyphenol <=> 2-Methoxy-6-all-trans-polyprenyl-1,4-benzoquinol. 2-Polyprenyl-6-methoxyphenol + 2 Reduced [2Fe-2S] ferredoxin + Oxygen + 2 H+ <=> 2-Methoxy-6-all-trans-polyprenyl-1,4-benzoquinol + 2 Oxidized [2Fe-2S] ferredoxin + H2O (R13426, EC 1.14.15.46). Catalysed by 4-hydroxy-3-polyprenylbenzoate 5-hydroxylase / 2-methoxy-6-polyprenylphenol 4-hydroxylase: COQ6.
(6) 2-Methoxy-6-all-trans-polyprenyl-1,4-benzoquinol <=> 5-Methoxy-2-methyl-3-(all-trans-polyprenyl)benzene-1,4-diol. S-Adenosyl-L-methionine + 2-Methoxy-6-all-trans-polyprenyl-1,4-benzoquinol <=> S-Adenosyl-L-homocysteine + 5-Methoxy-2-methyl-3-(all-trans-polyprenyl)benzene-1,4-diol (R09737, EC 2.1.1.201). Catalysed by 2-methoxy-6-polyprenyl-1,4-benzoquinol methylase: COQ5 (100542395).
(7) 5-Methoxy-2-methyl-3-(all-trans-polyprenyl)benzene-1,4-diol => 2-Polyprenyl-3-methyl-6-methoxy-1,4-benzoquinone. Reaction R13456. No gene is listed for this step.
(8) 2-Polyprenyl-3-methyl-6-methoxy-1,4-benzoquinone <=> 2-Polyprenyl-3-methyl-5-hydroxy-6-methoxy-1,4-benzoquinone. 2-Polyprenyl-3-methyl-6-methoxy-1,4-benzoquinone + NADH + Oxygen <=> 2-Polyprenyl-3-methyl-5-hydroxy-6-methoxy-1,4-benzoquinone + NAD+ + H2O (R13408, EC 1.14.13.253). Catalysed by 3-demethoxyubiquinone 3-hydroxylase (NADH): COQ7 (100545230).
(9) 2-Polyprenyl-3-methyl-5-hydroxy-6-methoxy-1,4-benzoquinone <=> Ubiquinone. 2-Polyprenyl-3-methyl-5-hydroxy-6-methoxy-1,4-benzoquinone + S-Adenosyl-L-methionine <=> Ubiquinone + S-Adenosyl-L-homocysteine (R08781, EC 2.1.1.64). Catalysed by polyprenyldihydroxybenzoate methyltransferase / 3-demethylubiquinol 3-O-methyltransferase: COQ3.

## Reaction sequence 22
(1) D-Glucose 1-phosphate <=> UDP-glucose. UTP + D-Glucose 1-phosphate <=> Diphosphate + UDP-glucose (R00289, EC 2.7.7.9). Catalysed by UTP--glucose-1-phosphate uridylyltransferase: UGP2 (100539801).
(2) UDP-glucose <=> UDP-glucuronate. Reaction R00286 (UGDH), as in step 1 of reaction sequence 13.
(3) UDP-glucuronate <=> beta-D-Glucuronoside. Reaction R01383 (100547576, 100547885, 100549312, 104915473, 116217592, LOC146543942, LOC146543943), as in step 2 of reaction sequence 13.
(4) beta-D-Glucuronoside <=> D-Glucuronate. Reaction R01478 (GUSB, KL), as in step 3 of reaction sequence 13.
(5) D-Glucuronate <=> L-Gulonate. Reaction R01481 (AKR1A1), as in step 4 of reaction sequence 13.
(6) L-Gulonate <=> L-Gulono-1,4-lactone. L-Gulono-1,4-lactone + H2O <=> L-Gulonate (R02933, EC 3.1.1.17). Catalysed by gluconolactonase: LOC100549042 (100549042), RGN (100549196).
(7) L-Gulono-1,4-lactone => Ascorbate. L-Gulono-1,4-lactone + Oxygen <=> L-xylo-Hexulonolactone + Hydrogen peroxide (R03184, EC 1.1.3.8). Catalysed by L-gulonolactone oxidase: 100548691. Then: Ascorbate <=> L-xylo-Hexulonolactone (R00647). Non-enzymatic. Alternatively: L-Gulono-1,4-lactone + Oxygen <=> Ascorbate + Hydrogen peroxide (R10053, EC 1.1.3.8). Catalysed by L-gulonolactone oxidase: 100548691.

## Reaction sequence 23
(1) L-Tryptophan <=> L-Formylkynurenine. Reaction R00678 (TDO2, IDO2), as in step 1 of reaction sequence 20.
(2) L-Formylkynurenine <=> L-Kynurenine. Reaction R01959 (AFMID), as in step 2 of reaction sequence 20.
(3) L-Kynurenine <=> 3-Hydroxy-L-kynurenine. Reaction R01960 (KMO), as in step 3 of reaction sequence 20.
(4) 3-Hydroxy-L-kynurenine <=> 3-Hydroxyanthranilate. Reaction R02668 (KYNU, 104911834), as in step 4 of reaction sequence 20.
(5) 3-Hydroxyanthranilate <=> 2-Amino-3-carboxymuconate semialdehyde. Reaction R02665 (HAAO), as in step 5 of reaction sequence 20.
(6) 2-Amino-3-carboxymuconate semialdehyde <=> 2-Aminomuconate semialdehyde. 2-Amino-3-carboxymuconate semialdehyde <=> 2-Aminomuconate semialdehyde + CO2 (R04323, EC 4.1.1.45). Catalysed by aminocarboxymuconate-semialdehyde decarboxylase: ACMSD (100540076).
(7) 2-Aminomuconate semialdehyde <=> 2-Aminomuconate. 2-Aminomuconate semialdehyde + NAD+ + H2O <=> 2-Aminomuconate + H+ + NADH (R03889, EC 1.2.1.32). Catalysed by aminomuconate-semialdehyde dehydrogenase: ALDH8A1 (100538722).

## Reaction sequence 24
(1) Acetyl-CoA <=> Acetoacetyl-CoA. Reaction R00238 (ACAT2, ACAT1, ACAA2, HADHB, ACAA1), as in step 28 of reaction sequence 2.
(2) Acetoacetyl-CoA + Acetyl-CoA <=> (S)-3-Hydroxy-3-methylglutaryl-CoA. (S)-3-Hydroxy-3-methylglutaryl-CoA + CoA <=> Acetyl-CoA + H2O + Acetoacetyl-CoA (R01978, EC 2.3.3.10). Catalysed by hydroxymethylglutaryl-CoA synthase: HMGCS2 (100540645), HMGCS1 (100547858).
(3) (S)-3-Hydroxy-3-methylglutaryl-CoA <=> (R)-Mevalonate. (R)-Mevalonate + CoA + 2 NADP+ <=> (S)-3-Hydroxy-3-methylglutaryl-CoA + 2 NADPH + 2 H+ (R02082, EC 1.1.1.34). Catalysed by hydroxymethylglutaryl-CoA reductase (NADPH): HMGCR (104915886).
(4) (R)-Mevalonate <=> (R)-5-Phosphomevalonate. ATP + (R)-Mevalonate <=> ADP + (R)-5-Phosphomevalonate (R02245, EC 2.7.1.36). Catalysed by mevalonate kinase: MVK (100539524).
(5) (R)-5-Phosphomevalonate <=> (R)-5-Diphosphomevalonate. ATP + (R)-5-Phosphomevalonate <=> ADP + (R)-5-Diphosphomevalonate (R03245, EC 2.7.4.2). Catalysed by phosphomevalonate kinase: PMVK (104916279).
(6) (R)-5-Diphosphomevalonate <=> Isopentenyl diphosphate. ATP + (R)-5-Diphosphomevalonate <=> ADP + Orthophosphate + Isopentenyl diphosphate + CO2 (R01121, EC 4.1.1.33). Catalysed by diphosphomevalonate decarboxylase: MVD (100544251).
(7) Isopentenyl diphosphate <=> Dimethylallyl diphosphate (R01123, EC 5.3.3.2). Catalysed by isopentenyl-diphosphate Delta-isomerase: 100549470.

## Reaction sequence 25
(1) Cholesterol <=> 20alpha-Hydroxycholesterol. Cholesterol + Oxygen + 2 H+ + 2 Reduced adrenal ferredoxin <=> 20alpha-Hydroxycholesterol + H2O + 2 Oxidized adrenal ferredoxin (R01454, EC 1.14.15.6). Catalysed by cholesterol monooxygenase (side-chain-cleaving): CYP11A1 (100543260).
(2) 20alpha-Hydroxycholesterol <=> 20alpha,22beta-Dihydroxycholesterol. 20alpha-Hydroxycholesterol + Oxygen + 2 Reduced adrenal ferredoxin + 2 H+ <=> 20alpha,22beta-Dihydroxycholesterol + H2O + 2 Oxidized adrenal ferredoxin (R04854, EC 1.14.15.6). Catalysed by cholesterol monooxygenase (side-chain-cleaving): CYP11A1.
(3) From the substrate of step 1: Cholesterol <=> 22(R)-Hydroxycholesterol. Cholesterol + Oxygen + 2 Reduced adrenal ferredoxin + 2 H+ <=> 22(R)-Hydroxycholesterol + H2O + 2 Oxidized adrenal ferredoxin (R02723, EC 1.14.15.6). Catalysed by cholesterol monooxygenase (side-chain-cleaving): CYP11A1.
(4) 22(R)-Hydroxycholesterol <=> 20alpha,22beta-Dihydroxycholesterol. 22(R)-Hydroxycholesterol + Oxygen + 2 Reduced adrenal ferredoxin + 2 H+ <=> 20alpha,22beta-Dihydroxycholesterol + H2O + 2 Oxidized adrenal ferredoxin (R04855, EC 1.14.15.6). Catalysed by cholesterol monooxygenase (side-chain-cleaving): CYP11A1.
(5) 20alpha,22beta-Dihydroxycholesterol <=> Pregnenolone. 20alpha,22beta-Dihydroxycholesterol + Oxygen + 2 Reduced adrenal ferredoxin + 2 H+ <=> 4-Methylpentanal + Pregnenolone + 2 H2O + 2 Oxidized adrenal ferredoxin (R03933, EC 1.14.15.6). Catalysed by cholesterol monooxygenase (side-chain-cleaving): CYP11A1.
(6) Pregnenolone <=> Progesterone. Pregnenolone + NAD+ <=> Progesterone + NADH + H+ (R02216, EC 1.1.1.145, 5.3.3.1). Catalysed by 3beta-hydroxy-Delta5-steroid dehydrogenase / steroid Delta-isomerase: 104915630.

## Reaction sequence 26
(1) Pregnenolone <=> 17alpha-Hydroxypregnenolone. Pregnenolone + [Reduced NADPH---hemoprotein reductase] + Oxygen <=> 17alpha-Hydroxypregnenolone + [Oxidized NADPH---hemoprotein reductase] + H2O (R03783, EC 1.14.14.19). Catalysed by steroid 17alpha-monooxygenase / 17alpha-hydroxyprogesterone deacetylase: CYP17A1 (100540331).
(2) 17alpha-Hydroxypregnenolone <=> Dehydroepiandrosterone. 17alpha-Hydroxypregnenolone + [Reduced NADPH---hemoprotein reductase] + Oxygen <=> Dehydroepiandrosterone + Acetate + [Oxidized NADPH---hemoprotein reductase] + H2O (R08517, EC 1.14.14.32). Catalysed by steroid 17alpha-monooxygenase / 17alpha-hydroxyprogesterone deacetylase: CYP17A1.
(3) Dehydroepiandrosterone <=> Androstenedione. Dehydroepiandrosterone + NAD+ <=> Androstenedione + NADH + H+ (R01837, EC 1.1.1.145, 5.3.3.1). Catalysed by 3beta-hydroxy-Delta5-steroid dehydrogenase / steroid Delta-isomerase: 104915630.
(4) Androstenedione <=> 19-Hydroxyandrost-4-ene-3,17-dione. Androstenedione + [Reduced NADPH---hemoprotein reductase] + Oxygen <=> 19-Hydroxyandrost-4-ene-3,17-dione + [Oxidized NADPH---hemoprotein reductase] + H2O (R01840, EC 1.14.14.14). Catalysed by aromatase: CYP19A1 (100549427).
(5) 19-Hydroxyandrost-4-ene-3,17-dione <=> 19-Oxoandrost-4-ene-3,17-dione. 19-Hydroxyandrost-4-ene-3,17-dione + [Reduced NADPH---hemoprotein reductase] + Oxygen <=> 19-Oxoandrost-4-ene-3,17-dione + [Oxidized NADPH---hemoprotein reductase] + 2 H2O (R04759, EC 1.14.14.14). Catalysed by aromatase: CYP19A1.
(6) 19-Oxoandrost-4-ene-3,17-dione <=> Estrone. 19-Oxoandrost-4-ene-3,17-dione + Oxygen + [Reduced NADPH---hemoprotein reductase] <=> Estrone + Formate + [Oxidized NADPH---hemoprotein reductase] + H2O (R02351, EC 1.14.14.14). Catalysed by aromatase: CYP19A1.

## Reaction sequence 27
(1) Uracil <=> 5,6-Dihydrouracil. 5,6-Dihydrouracil + NADP+ <=> Uracil + NADPH + H+ (R00978, EC 1.3.1.2). Catalysed by dihydropyrimidine dehydrogenase (NADP+): DPYD (100538897).
(2) 5,6-Dihydrouracil <=> 3-Ureidopropionate. 5,6-Dihydrouracil + H2O <=> 3-Ureidopropionate (R02269, EC 3.5.2.2). Catalysed by dihydropyrimidinase: DPYS (100551410).
(3) 3-Ureidopropionate <=> beta-Alanine. 3-Ureidopropionate + H2O <=> beta-Alanine + CO2 + Ammonia (R00905, EC 3.5.1.6). Catalysed by beta-ureidopropionase: UPB1 (100546726).
(4) New starting compound: Thymine <=> (R)-5,6-Dihydrothymine. (R)-5,6-Dihydrothymine + NADP+ <=> Thymine + NADPH + H+ (R01415, EC 1.3.1.2). Catalysed by dihydropyrimidine dehydrogenase (NADP+): DPYD.
(5) (R)-5,6-Dihydrothymine <=> (R)-3-Ureidoisobutyrate. (R)-5,6-Dihydrothymine + H2O <=> (R)-3-Ureidoisobutyrate (R03055, EC 3.5.2.2). Catalysed by dihydropyrimidinase: DPYS.
(6) (R)-3-Ureidoisobutyrate <=> (R)-3-Amino-2-methylpropanoate. (R)-3-Ureidoisobutyrate + H2O <=> (R)-3-Amino-2-methylpropanoate + CO2 + Ammonia (R04666, EC 3.5.1.6). Catalysed by beta-ureidopropionase: UPB1.

## Reaction sequence 28
(1) L-Tyrosine <=> 3-(4-Hydroxyphenyl)pyruvate. L-Tyrosine + 2-Oxoglutarate <=> 3-(4-Hydroxyphenyl)pyruvate + L-Glutamate (R00734, EC 2.6.1.1, 2.6.1.5). Catalysed by tyrosine aminotransferase: TAT (100549583); aspartate aminotransferase, cytoplasmic: GOT1 (100546713); aspartate aminotransferase, mitochondrial: GOT2 (100547588). Alternatively: L-Tyrosine + H2O + Oxygen <=> 3-(4-Hydroxyphenyl)pyruvate + Ammonia + Hydrogen peroxide (R00729, EC 1.4.3.2). Catalysed by L-amino-acid oxidase: IL4I1 (100540143).
(2) 3-(4-Hydroxyphenyl)pyruvate <=> Homogentisate. 3-(4-Hydroxyphenyl)pyruvate + Oxygen <=> Homogentisate + CO2 (R02521, EC 1.13.11.27). Catalysed by 4-hydroxyphenylpyruvate dioxygenase: HPD (100544827).
(3) Homogentisate <=> 4-Maleylacetoacetate. Homogentisate + Oxygen <=> 4-Maleylacetoacetate (R02519, EC 1.13.11.5). Catalysed by homogentisate 1,2-dioxygenase: HGD (100542509).
(4) 4-Maleylacetoacetate <=> 4-Fumarylacetoacetate (R03181, EC 5.2.1.2). Catalysed by maleylacetoacetate isomerase: GSTZ1 (100547417).
(5) 4-Fumarylacetoacetate <=> Acetoacetate + Fumarate. Acetoacetate + Fumarate <=> 4-Fumarylacetoacetate + H2O (R01364, EC 3.7.1.2). Catalysed by fumarylacetoacetase: FAH (100547797).

## Reaction sequence 29
(1) GTP <=> Formamidopyrimidine nucleoside triphosphate. GTP + H2O <=> Formamidopyrimidine nucleoside triphosphate (R00428, EC 3.5.4.16). Catalysed by GTP cyclohydrolase IA: GCH1 (100550285).
(2) Formamidopyrimidine nucleoside triphosphate <=> 2,5-Diaminopyrimidine nucleoside triphosphate. Formamidopyrimidine nucleoside triphosphate + H2O <=> 2,5-Diaminopyrimidine nucleoside triphosphate + Formate (R05046, EC 3.5.4.16). Catalysed by GTP cyclohydrolase IA: GCH1.
(3) 2,5-Diaminopyrimidine nucleoside triphosphate <=> 2,5-Diamino-6-(5'-triphosphoryl-3',4'-trihydroxy-2'-oxopentyl)-amino-4-oxopyrimidine (R05048, EC 3.5.4.16). Catalysed by GTP cyclohydrolase IA: GCH1.
(4) 2,5-Diamino-6-(5'-triphosphoryl-3',4'-trihydroxy-2'-oxopentyl)-amino-4-oxopyrimidine <=> 7,8-Dihydroneopterin 3'-triphosphate. 7,8-Dihydroneopterin 3'-triphosphate + H2O <=> 2,5-Diamino-6-(5'-triphosphoryl-3',4'-trihydroxy-2'-oxopentyl)-amino-4-oxopyrimidine (R04639, EC 3.5.4.16). Catalysed by GTP cyclohydrolase IA: GCH1.
(5) 7,8-Dihydroneopterin 3'-triphosphate <=> 6-Pyruvoyltetrahydropterin. 7,8-Dihydroneopterin 3'-triphosphate <=> 6-Pyruvoyltetrahydropterin + Triphosphate (R04286, EC 4.2.3.12). Catalysed by 6-pyruvoyltetrahydropterin/6-carboxytetrahydropterin synthase: PTS (104914374).
(6) 6-Pyruvoyltetrahydropterin <=> Tetrahydrobiopterin. Tetrahydrobiopterin + 2 NADP+ <=> 6-Pyruvoyltetrahydropterin + 2 NADPH + 2 H+ (R08208, EC 1.1.1.153). Catalysed by sepiapterin reductase: SPR (100542371).

## Reaction sequence 30
(1) UDP <=> dUDP. Reaction R02018 (RRM1, RRM2B, RRM2), as in step 7 of reaction sequence 16.
(2) dUDP <=> dUTP. Reaction R02331 (100539332, NME7, NME4, NME3, 104913819, 104916465, 116217233, LOC146543093, AK9, 104909832), as in step 8 of reaction sequence 16.
(3) dUTP <=> dUMP. dUTP + H2O <=> dUMP + Diphosphate (R02100, EC 3.6.1.23). Catalysed by dUTP diphosphatase: DUT (100550604).
(4) dUMP <=> dTMP. dUMP + 5,10-Methylenetetrahydrofolate <=> Dihydrofolate + dTMP (R02101, EC 2.1.1.45). Catalysed by thymidylate synthase: TYMS (100538828).
(5) dTMP <=> dTDP. ATP + dTMP <=> ADP + dTDP (R02094, EC 2.7.4.9). Catalysed by dTMP kinase: DTYMK (100546968).
(6) dTDP <=> dTTP. ATP + dTDP <=> ADP + dTTP (R02093, EC 2.7.4.6). Catalysed by nucleoside-diphosphate kinase: 100539332, NME7, NME4, NME3, 104913819, 104916465, 116217233, LOC146543093; adenylate/nucleoside-diphosphate kinase: AK9, 104909832.

## Reaction sequence 31
(1) Ammonia <=> Carbamoyl phosphate. 2 ATP + Ammonia + CO2 + H2O <=> 2 ADP + Orthophosphate + Carbamoyl phosphate (R00149, EC 6.3.4.16). Catalysed by carbamoyl-phosphate synthase (ammonia): CPS1 (100539661).
(2) Carbamoyl phosphate + L-Ornithine <=> L-Citrulline. Carbamoyl phosphate + L-Ornithine <=> Orthophosphate + L-Citrulline (R01398, EC 2.1.3.3). Catalysed by ornithine carbamoyltransferase: OTC (100543446).
(3) L-Citrulline + L-Aspartate <=> N-(L-Arginino)succinate. ATP + L-Citrulline + L-Aspartate <=> AMP + Diphosphate + N-(L-Arginino)succinate (R01954, EC 6.3.4.5). Catalysed by argininosuccinate synthase: ASS1 (100550559).
(4) N-(L-Arginino)succinate <=> L-Arginine + Fumarate. N-(L-Arginino)succinate <=> Fumarate + L-Arginine (R01086, EC 4.3.2.1). Catalysed by argininosuccinate lyase: 100546369, 100546521.
(5) L-Arginine <=> L-Ornithine + Urea. L-Arginine + H2O <=> L-Ornithine + Urea (R00551, EC 3.5.3.1). Catalysed by arginase: ARG2 (100540537).

## Reaction sequence 32
(1) IMP <=> Xanthosine 5'-phosphate. IMP + NAD+ + H2O <=> Xanthosine 5'-phosphate + NADH + H+ (R01130, EC 1.1.1.205). Catalysed by IMP dehydrogenase: IMPDH2 (100544770).
(2) Xanthosine 5'-phosphate <=> GMP. ATP + Xanthosine 5'-phosphate + Ammonia <=> AMP + Diphosphate + GMP (R01230, EC 6.3.5.2). Catalysed by GMP synthase (glutamine-hydrolysing): GMPS (100546718). Alternatively: ATP + Xanthosine 5'-phosphate + L-Glutamine + H2O <=> AMP + Diphosphate + GMP + L-Glutamate (R01231, EC 6.3.5.2). Catalysed by GMP synthase (glutamine-hydrolysing): GMPS.
(3) GMP <=> GDP. ATP + GMP <=> ADP + GDP (R00332, EC 2.7.4.8). Catalysed by guanylate kinase: GUK1 (100547268).
(4) GDP <=> GTP. ATP + GDP <=> ADP + GTP (R00330, EC 2.7.4.6). Catalysed by nucleoside-diphosphate kinase: 100539332, NME7, NME4, NME3, 104913819, 104916465, 116217233, LOC146543093; adenylate/nucleoside-diphosphate kinase: AK9, 104909832.

## Reaction sequence 33
(1) UMP <=> UDP. ATP + UMP <=> ADP + UDP (R00158, EC 2.7.4.14). Catalysed by UMP-CMP kinase: CMPK1 (100538899); UMP-CMP kinase 2, mitochondrial: CMPK2 (100548481).
(2) UDP <=> UTP. ATP + UDP <=> ADP + UTP (R00156, EC 2.7.4.6). Catalysed by nucleoside-diphosphate kinase: 100539332, NME7, NME4, NME3, 104913819, 104916465, 116217233, LOC146543093; adenylate/nucleoside-diphosphate kinase: AK9, 104909832.
(3) UTP <=> CTP. ATP + UTP + Ammonia <=> ADP + Orthophosphate + CTP (R00571, EC 6.3.4.2). Catalysed by CTP synthase: CTPS1 (100542966), CTPS2 (100551246). Alternatively: ATP + UTP + L-Glutamine + H2O <=> ADP + Orthophosphate + CTP + L-Glutamate (R00573, EC 6.3.4.2). Catalysed by CTP synthase: CTPS1, CTPS2.
(4) CTP <=> CDP. ATP + CDP <=> ADP + CTP (R00570, EC 2.7.4.6). Catalysed by nucleoside-diphosphate kinase: 100539332, NME7, NME4, NME3, 104913819, 104916465, 116217233, LOC146543093; adenylate/nucleoside-diphosphate kinase: AK9, 104909832.

## Reaction sequence 34
(1) Tetrahydrofolate <=> 5,10-Methylenetetrahydrofolate. 5,10-Methylenetetrahydrofolate + Glycine + H2O <=> Tetrahydrofolate + L-Serine (R00945, EC 2.1.2.1). Catalysed by glycine hydroxymethyltransferase: SHMT1 (100545847), SHMT2 (104916864).
(2) 5,10-Methylenetetrahydrofolate <=> 5,10-Methenyltetrahydrofolate. 5,10-Methylenetetrahydrofolate + NADP+ <=> 5,10-Methenyltetrahydrofolate + NADPH (R01220, EC 1.5.1.5). Catalysed by methylenetetrahydrofolate dehydrogenase (NADP+) / methenyltetrahydrofolate cyclohydrolase / formyltetrahydrofolate synthetase: MTHFD1 (100542376). Alternatively: 5,10-Methylenetetrahydrofolate + NAD+ <=> 5,10-Methenyltetrahydrofolate + NADH (R01218, EC 1.5.1.15). Catalysed by methylenetetrahydrofolate dehydrogenase(NAD+) / 5,10-methenyltetrahydrofolate cyclohydrolase: MTHFD2 (100538988), MTHFD2L (100551458).
(3) 5,10-Methenyltetrahydrofolate <=> 10-Formyltetrahydrofolate. 5,10-Methenyltetrahydrofolate + H2O <=> 10-Formyltetrahydrofolate + H+ (R01655, EC 3.5.4.9). Catalysed by methylenetetrahydrofolate dehydrogenase (NADP+) / methenyltetrahydrofolate cyclohydrolase / formyltetrahydrofolate synthetase: MTHFD1; methylenetetrahydrofolate dehydrogenase(NAD+) / 5,10-methenyltetrahydrofolate cyclohydrolase: MTHFD2, MTHFD2L.
(4) 10-Formyltetrahydrofolate <=> Tetrahydrofolate. Tetrahydrofolate + Formate + ATP <=> ADP + Orthophosphate + 10-Formyltetrahydrofolate (R00943, EC 6.3.4.3). Catalysed by methylenetetrahydrofolate dehydrogenase (NADP+) / methenyltetrahydrofolate cyclohydrolase / formyltetrahydrofolate synthetase: MTHFD1; monofunctional C1-tetrahydrofolate synthase, mitochondrial: MTHFD1L (100542162).

## Reaction sequence 35
(1) L-Tyrosine <=> 3,4-Dihydroxy-L-phenylalanine. L-Tyrosine + Oxygen <=> 3,4-Dihydroxy-L-phenylalanine + H2O (R00731, EC 1.14.18.1). Catalysed by tyrosinase: TYR (100538462). Alternatively: Tetrahydrobiopterin + L-Tyrosine + Oxygen <=> 3,4-Dihydroxy-L-phenylalanine + Dihydrobiopterin + H2O (R01815, EC 1.14.16.2). Catalysed by tyrosine 3-monooxygenase: LOC146545334 (146545334), TH (723977).
(2) 3,4-Dihydroxy-L-phenylalanine <=> Dopamine. 3,4-Dihydroxy-L-phenylalanine <=> Dopamine + CO2 (R02080, EC 4.1.1.28). Catalysed by aromatic-L-amino-acid/L-tryptophan decarboxylase: DDC (100542576).
(3) Dopamine <=> L-Noradrenaline. Dopamine + 2 Ascorbate + Oxygen <=> L-Noradrenaline + 2 Monodehydroascorbate + H2O (R02535, EC 1.14.17.1). Catalysed by dopamine beta-monooxygenase: DBH (100544779).

This pathway is Metabolic pathways - Meleagris gallopavo (turkey).
KEGG pathway mgp01100
